One subsystem of EMBL GEMs Virgibacillus massiliensis Vm 5, a genome-scale metabolic model of Virgibacillus massiliensis Vm 5: 7 reactions and 9 genes.
The model file names no subsystems; reactions are grouped by the subsystem or pathway that their identifiers have in BiGG, VMH, KEGG or MetaCyc, so a group may be only a fragment of its pathway.

- H2O + 2-Methylprop-2-enoyl-CoA → (S)-3-Hydroxyisobutyryl-CoA in the cytosol. 3-hydroxyacyl-CoA dehydratase (3-hydroxyisobutyryl-CoA) (mitochondria) (EC 4.2.1.17), no gene assigned.
- H2O + Trans-2-Methylbut-2-enoyl-CoA ⇌ (S)-3-Hydroxy-2-methylbutyryl-CoA in the cytosol. 2 Methylprop 2 enoyl CoA  2 Methylbut 2 enoyl CoA (EC 4.2.1.17), encoded by WP_021291346.1 or WP_038243334.1.
- NAD+ + (S)-3-Hydroxy-2-methylbutyryl-CoA ⇌ H+ + NADH + 2-Methyl-3-acetoacetyl-CoA in the cytosol. 3 hydroxyacyl CoA dehydrogenase  2 Methylacetoacetyl CoA (EC 1.1.1.35), encoded by WP_038243084.1.
- CoA + 2-Methyl-3-acetoacetyl-CoA → Acetyl-CoA + Propanoyl-CoA in the cytosol. 2-Methylacetyl-CoA thiolase (EC 2.3.1.9), encoded by WP_038243039.1 or WP_038243086.1.
- 4-Methyl-2-oxopentanoate + CoA + NAD+ → CO2 + NADH + Isovaleryl-CoA in the cytosol. 2-oxoisovalerate dehydrogenase (acylating; 4-methyl-2-oxopentaoate) (EC 1.2.1.25), encoded by WP_021291176.1 and WP_021291177.1 and WP_038243824.1 and WP_038243827.1.
- 3-Methyl-2-oxobutanoate + CoA + NAD+ → CO2 + NADH + Isobutyryl-CoA in the cytosol. 2-oxoisovalerate dehydrogenase (acylating; 3-methyl-2-oxobutanoate) (EC 1.2.1.25), encoded by WP_021291176.1 and WP_021291177.1 and WP_038243824.1 and WP_038243827.1.
- (S)-3-Methyl-2-oxopentanoate + CoA + NAD+ → CO2 + NADH + 2-Methylbutanoyl-CoA in the cytosol. 2-oxoisovalerate dehydrogenase (acylating; 3-methyl-2-oxopentanoate) (EC 1.2.1.25), encoded by WP_021291176.1 and WP_021291177.1 and WP_038243824.1 and WP_038243827.1.

Subsystem: Valine, leucine and isoleucine degradation